lista-GEM (LabFisUFV/lista-GEM): Galactose metabolism
Organism: an organism or community that the file does not name
14 reactions and 27 genes.
The model file names no subsystems; reactions are grouped by the subsystem or pathway that their identifiers have in BiGG, VMH, KEGG or MetaCyc, so a group may be only a fragment of its pathway.

- H2O + maltose => 2 D-glucose in the cytoplasm. alpha-glucosidase (EC 3.2.1.10, 3.2.1.20), encoded by ODQ68842.1 or ODQ69164.1 or ODQ69382.1 or ODQ69915.1 or ODQ69958.1 or ODQ71069.1 or ODQ71836.1 or ODQ72872.1 or ODQ72902.1 or ODQ73295.1 or ODQ75363.1. Included by getModelFromHomology
- ATP + D-glucose => ADP + D-glucose 6-phosphate + H+ in the cytoplasm. hexokinase (D-glucose:ATP) (EC 2.7.1.1, 2.7.1.2), encoded by ODQ72957.1 or ODQ76220.1. Included by getModelFromHomology
- D-glucose 6-phosphate <=> D-glucose 1-phosphate in the cytoplasm. phosphoglucomutase (EC 5.4.2.2), encoded by ODQ72706.1. Included by getModelFromHomology
- alpha-D-galactose 1-phosphate + UDP-D-glucose <=> D-glucose 1-phosphate + UDP-D-galactose in the cytoplasm. UDPglucose--hexose-1-phosphate uridylyltransferase (EC 2.7.7.12), encoded by ODQ69623.1. Included by getModelFromHomology
- D-glucose 1-phosphate + H+ + UTP <=> diphosphate + UDP-D-glucose in the cytoplasm. UTP-glucose-1-phosphate uridylyltransferase (EC 2.7.7.9), encoded by ODQ75666.1. Included by getModelFromHomology
- UDP-D-glucose <=> UDP-D-galactose in the cytoplasm. UDPglucose 4-epimerase (EC 5.1.3.2, 5.1.3.3), encoded by ODQ69622.1. Included by getModelFromHomology
- ATP + D-galactose => ADP + alpha-D-galactose 1-phosphate + H+ in the cytoplasm. galactokinase (EC 2.7.1.6), encoded by ODQ69624.1 or ODQ69626.1 or ODQ72716.1. Identified from homology to Yarrowia lipolytica
- alpha-D-galactose 1-phosphate + H+ + UTP => diphosphate + UDP-D-galactose in the cytoplasm. galactose-1-phosphate uridylyltransferase (EC 2.7.7.12), encoded by ODQ69623.1. Included by getModelFromHomology
- ATP + D-fructose => ADP + D-fructose 6-phosphate + H+ in the cytoplasm. hexokinase (D-fructose:ATP) (EC 2.7.1.1), encoded by ODQ72957.1 or ODQ76220.1. Included by getModelFromHomology
- ATP + D-fructose 6-phosphate => ADP + D-fructose 1,6-bisphosphate + H+ in the cytoplasm. phosphofructokinase (EC 2.7.1.11), encoded by ODQ68926.1. Included by getModelFromHomology
- ATP + D-mannose => ADP + D-mannose 6-phosphate + H+ in the cytoplasm. hexokinase (D-mannose:ATP) (EC 2.7.1.1), encoded by ODQ72957.1 or ODQ76220.1. Included by getModelFromHomology
- ATP + sedoheptulose 7-phosphate => ADP + H+ + sedoheptulose 1,7-bisphosphate in the cytoplasm. phosphofructokinase (s7p) (EC 2.7.1.11), encoded by ODQ68926.1. Included by getModelFromHomology
- alpha-D-ribose 1-phosphate(2-) <=> ribose-5-phosphate in the cytoplasm. phosphopentomutase (EC 5.4.2.2, 5.4.2.7), encoded by ODQ72706.1 or ODQ73134.1. Included by getModelFromHomology
- H2O + sucrose => D-fructose + D-glucose in the extracellular. sucrose hydrolyzing enxyme (EC 3.2.1.26), encoded by ODQ69462.1 or ODQ71018.1 or ODQ71402.1 or ODQ71430.1 or ODQ76778.1. Included by getModelFromHomology